Porphyrin and chlorophyll metabolism in Arthrobacter luteolus
Subsystem of 98672.5 (emmamglass/ProbioticsAndWomensHealth), a genome-scale metabolic model of Arthrobacter luteolus. It holds 24 reactions and 33 genes.
The model file names no subsystems; reactions are grouped by the subsystem or pathway that their identifiers have in BiGG, VMH, KEGG or MetaCyc, so a group may be only a fragment of its pathway.
Identifiers like cgc:Cyagr_2400 are KEGG genes, often of other species, which seem to stand in for this genome's matching genes.

- Divinylprotochlorophyllide + NADPH + H+ <-> Divinyl chlorophyllide a + NADP in the cytosol. RXN-5285 (EC 1.3.1.33), encoded by cgc:Cyagr_2400.
- Chlorophyllide + NADP <-> Protochlorophyllide + NADPH + H+ in the cytosol. Chlorophyllide-a:NADP+ 7,8-oxidoreductase (EC 1.3.1.33), encoded by cgc:Cyagr_2400.
- UroporphyrinogenI + 4 H+ -> CoproporphyrinogenI + 4 CO2 in the cytosol. RXN-10642 (EC 4.1.1.37), encoded by acry:AC20117_00525.
- L-Glutamate1-semialdehyde <-> 5-Aminolevulinate in the cytosol. (S)-4-Amino-5-oxopentanoate 4,5-aminomutase (EC 5.4.3.8), encoded by apre:CNX65_15855 or maur:BOH66_02995 or acry:AC20117_00490.
- 2 5-Aminolevulinate -> 2 H2O + H+ + Porphobilinogen in the cytosol. 5-Aminolevulinate hydro-lyase(adding 5-aminolevulinate and (EC 4.2.1.24), encoded by aau:AAur_2749.
- 4 Porphobilinogen + H2O -> Hydroxymethylbilane + 4 NH3 in the cytosol. (4-[2-carboxyethyl]-3-[carboxymethyl]pyrrol-2-yl)methyltransferase (hydrolysing) (EC 2.5.1.61, 4.3.1.8), encoded by acry:AC20117_00505.
- Hydroxymethylbilane <-> H2O + UroporphyrinogenIII in the cytosol. Hydroxymethylbilane hydro-lyase(cyclizing) (EC 4.2.1.75), encoded by ial:IALB_0540 or acry:AC20117_00500.
- UroporphyrinogenIII + 4 H+ -> CoproporphyrinogenIII + 4 CO2 in the cytosol. Uroporphyrinogen Iii Decarboxylase (EC 4.1.1.37), encoded by acry:AC20117_00525.
- 2 S-Adenosyl-L-methionine + CoproporphyrinogenIII <-> ProtoporphyrinogenIX + 2 CO2 + 2 L-Methionine + 2 5'-Deoxyadenosine in the cytosol. Coproporphyrinogen-Iii:S-Adenosyl-L-Methionine Oxidoreductase(Decarboxylating) (EC 1.3.98.3, 1.3.99.22), encoded by sti:Sthe_2394 or csr:Cspa_c34350.
- 3 O2 + 2 ProtoporphyrinogenIX <-> 6 H2O + 2 Protoporphyrin in the cytosol. Protoporphyrinogen Oxidase (Ppox) (EC 1.3.3.4), encoded by acry:AC20117_00520.
- Protoporphyrin + Fe2+ <-> Heme + 2 H+ in the cytosol. FCLT (EC 4.99.1.1), encoded by prl:BCB70_04945 or arth:C3B78_13315.
- H2O + Heme + Farnesyldiphosphate <-> hemeO + PPi + H+ in the cytosol. Heme O Biosynthesis (EC 2.5.1.-), encoded by arx:ARZXY2_1880.
- Mg + H2O + ATP + Protoporphyrin <-> ADP + Phosphate + 3 H+ + Mg-protoporphyrin IX in the cytosol. Magnesium-protoporphyrin IX chelatase (EC 6.6.1.1), encoded by erk:CD351_13830 or mka:MK0192.
- Mg-protoporphyrin IX + S-Adenosyl-L-methionine + H+ <-> Mg-Protoporphyrin IX 13-monomethyl ester + S-Adenosyl-homocysteine in the cytosol. Magnesium Protoporphyrin Ix Methyltransferase (EC 2.1.1.11), encoded by rmm:ROSMUCSMR3_00885 or suam:BOO69_19170.
- Cobalt-precorrin 5B + S-Adenosyl-L-methionine <-> Cobalt-precorrin 6 + S-Adenosyl-homocysteine + H+ in the cytosol. S-Adenosyl-L-Methionine:Cobalt-Precorrin-5B (C1)-Methyltransferase (EC 2.1.1.195), encoded by fpr:FP2_02770 or pth:PTH_0951 or fpra:CG447_11805.
- Precorrin 5 + H2O + S-Adenosyl-L-methionine <-> Precorrin 6A + S-Adenosyl-homocysteine + Acetate + 2 H+ in the cytosol. Precorrin 5 <=> Precorrin 6X (EC 2.1.1.152), encoded by ica:Intca_0163 or mbry:B1812_16085.
- 2 S-Adenosyl-L-methionine + UroporphyrinogenIII <-> 2 S-Adenosyl-homocysteine + H+ + Precorrin 2 in the cytosol. Uroporphyrinogen Methyltransferase (EC 2.1.1.107), encoded by toy:FO059_10500.
- Precorrin 2 + NAD <-> Sirohydrochlorin + NADH + 2 H+ in the cytosol. S-Adenosyl-L-methionine:uroporphyrin-III C-methyltransferase (EC 1.3.1.76), encoded by toy:FO059_10500.
- Sirohydrochlorin + Fe2+ <-> Siroheme + 2 H+ in the cytosol. Sirohydrochlorin Ferrochelatase (EC 4.99.1.4), encoded by toy:FO059_10500.
- Co2+ + Sirohydrochlorin <-> Cobalt-precorrin 2 + 2 H+ in the cytosol. Anaerobic Cobalt Chelatase (EC 4.99.1.3), encoded by kal:KALB_1452.
- O2 + 4 H+ + 4 Fe2+ <-> 4 fe3 + 2 H2O in the cytosol. Ferroxidase, Iron Ii:Oxygen Oxidoreductase (EC 1.16.3.1), encoded by acry:AC20117_01805.
- Dimethylbenzimidazole + Nicotinate ribonucleotide <-> H+ + Niacin + alpha-Ribazole 5'-phosphate in the cytosol. CobT (EC 2.4.2.21), encoded by bpsa:BBU_1201 or bpl:BURPS1106A_1037.
- alpha-Ribazole 5'-phosphate + H2O -> alpha-Ribazole + Phosphate in the cytosol. alpha-ribazole 5-phosphate phosphatase (EC 3.1.3.73), encoded by cgy:CGLY_10070 or mick:B1A86_00004680 or mit:OCO_46890.
- Adenosyl cobyrinate diamide + 4 H2O + 4 ATP + 4 L-Glutamine <-> Adenosylcobyric acid + 4 ADP + 4 Phosphate + 4 L-Glutamate + 4 H+ in the cytosol. adenosylcobyric acid synthase (glutamine-hydrolysing) (EC 6.3.5.10), encoded by spot:G6548_14630.